Fatty acid synthesis in Streptococcus agalactiae CCUG 29782
Subsystem of AGORA2 Streptococcus agalactiae CCUG 29782, a genome-scale metabolic model of Streptococcus agalactiae CCUG 29782, version 2.01. It holds 120 reactions and 9 genes.

reaction | equation | compartment | EC | gene rule | PMID
10-methyl-undecanoyl-ACPmalonyl-[acyl-carrier-protein] C-acyltransferase (decarboxylating) | 10-methyl-undecanoyl-ACP + proton + Malonyl-[acyl-carrier protein] => 12-methyl-3-oxo-tridecanoyl-ACP + acyl carrier protein + Carbon dioxide | cytosol | 2.3.1.41 | (SAG0056_RS0107505 or SAG0056_RS0101605) and SAG0056_RS0107530 | -
12-methyl-3-oxo-tridecanoyl-ACPNADP+ oxidoreductase | 12-methyl-3-oxo-tridecanoyl-ACP + proton + Nicotinamide adenine dinucleotide phosphate - reduced <=> 12-methyl-3-hydroxy-tridecanoyl-ACP + Nicotinamide adenine dinucleotide phosphate | cytosol | 1.1.1.100 | SAG0056_RS0107510 or SAG0056_RS0101570 | -
12-methyl-tridecanoyl-ACPmalonyl-[acyl-carrier-protein] C-acyltransferase (decarboxylating) | 12-methyl-tridecanoyl-ACP + proton + Malonyl-[acyl-carrier protein] => 14-methyl-3-oxo-pentadecanoyl-ACP + acyl carrier protein + Carbon dioxide | cytosol | 2.3.1.41 | SAG0056_RS0107530 and (SAG0056_RS0101605 or SAG0056_RS0107505) | -
14-methyl-3-oxo-pentadecanoyl-ACPNADP+ oxidoreductase | 14-methyl-3-oxo-pentadecanoyl-ACP + proton + Nicotinamide adenine dinucleotide phosphate - reduced <=> 14-methyl-3-hydroxy-pentadecanoyl-ACP + Nicotinamide adenine dinucleotide phosphate | cytosol | 1.1.1.100 | SAG0056_RS0101570 or SAG0056_RS0107510 | -
2-methylpropionyl-ACPmalonyl-[acyl-carrier-protein] C-acyltransferase (decarboxylating) | 2-methylpropionyl-ACP,isobutyryl-ACP + proton + Malonyl-[acyl-carrier protein] => 4-methyl-3-oxo-pentanoyl-ACP + acyl carrier protein + Carbon dioxide | cytosol | 2.3.1.41 | SAG0056_RS0107530 and (SAG0056_RS0107505 or SAG0056_RS0101605) | -
4-methyl-3-oxo-pentanoyl-ACPNADP+ oxidoreductase | 4-methyl-3-oxo-pentanoyl-ACP + proton + Nicotinamide adenine dinucleotide phosphate - reduced <=> 4-methyl-3-hydroxy-pentanoyl-ACP + Nicotinamide adenine dinucleotide phosphate | cytosol | 1.1.1.100 | SAG0056_RS0107510 or SAG0056_RS0101570 | -
3-methylbutanoyl-ACPmalonyl-[acyl-carrier-protein] C-acyltransferase (decarboxylating) | 3-methylbutanoyl-ACP,isovaleryl-ACP + proton + Malonyl-[acyl-carrier protein] => 5-methyl-3-oxo-hexanoyl-ACP + acyl carrier protein + Carbon dioxide | cytosol | 2.3.1.41 | (SAG0056_RS0101605 or SAG0056_RS0107505) and SAG0056_RS0107530 | -
5-methyl-3-oxo-hexanoyl-ACPNADP+ oxidoreductase | 5-methyl-3-oxo-hexanoyl-ACP + proton + Nicotinamide adenine dinucleotide phosphate - reduced <=> 5-methyl-3-hydroxy-hexanoyl-ACP + Nicotinamide adenine dinucleotide phosphate | cytosol | 1.1.1.100 | SAG0056_RS0107510 or SAG0056_RS0101570 | -
5-methyl-3-hydroxy-hexanoyl-ACP hydro-lyase | 5-methyl-3-hydroxy-hexanoyl-ACP => 5-methyl-trans-hex-2-enoyl-ACP + Water | cytosol | 4.2.1.59 | - | -
5mthex2eACP[c][e]:nad[c]P+ oxidoreductase (A-specific) | 5-methyl-trans-hex-2-enoyl-ACP + proton + Nicotinamide adenine dinucleotide phosphate - reduced => 5-methyl-hexanoyl-ACP + Nicotinamide adenine dinucleotide phosphate | cytosol | 1.3.1.10 | - | -
5-methyl-hexanoyl-ACPmalonyl-[acyl-carrier-protein] C-acyltransferase (decarboxylating) | 5-methyl-hexanoyl-ACP + proton + Malonyl-[acyl-carrier protein] => 7-methyl-3-oxo-octanoyl-ACP + acyl carrier protein + Carbon dioxide | cytosol | 2.3.1.41 | SAG0056_RS0107530 and (SAG0056_RS0107505 or SAG0056_RS0101605) | -
7-methyl-3-oxo-octanoyl-ACPNADP+ oxidoreductase | 7-methyl-3-oxo-octanoyl-ACP + proton + Nicotinamide adenine dinucleotide phosphate - reduced <=> 7-methyl-3-hydroxy-octanoyl-ACP + Nicotinamide adenine dinucleotide phosphate | cytosol | 1.1.1.100 | SAG0056_RS0101570 or SAG0056_RS0107510 | -
7-methyl-3-hydroxy-octanoyl-ACP hydro-lyase | 7-methyl-3-hydroxy-octanoyl-ACP => 7-methyl-trans-oct-2-enoyl-ACP + Water | cytosol | 4.2.1.59 | - | -
7mtoct2eACP[c][e]:nad[c]P+ oxidoreductase (A-specific) | 7-methyl-trans-oct-2-enoyl-ACP + proton + Nicotinamide adenine dinucleotide phosphate - reduced => 7-methyl-octanoyl-ACP + Nicotinamide adenine dinucleotide phosphate | cytosol | 1.3.1.10 | - | -
7-methyl-octanoyl-ACPmalonyl-[acyl-carrier-protein] C-acyltransferase (decarboxylating) | 7-methyl-octanoyl-ACP + proton + Malonyl-[acyl-carrier protein] => 9-methyl-3-oxo-decanoyl-ACP + acyl carrier protein + Carbon dioxide | cytosol | 2.3.1.41 | (SAG0056_RS0107505 or SAG0056_RS0101605) and SAG0056_RS0107530 | -
9-methyl-3-oxo-decanoyl-ACPNADP+ oxidoreductase | 9-methyl-3-oxo-decanoyl-ACP + proton + Nicotinamide adenine dinucleotide phosphate - reduced <=> 9-methyl-3-hydroxy-decanoyl-ACP + Nicotinamide adenine dinucleotide phosphate | cytosol | 1.1.1.100 | SAG0056_RS0101570 or SAG0056_RS0107510 | -
9-methyl-3-hydroxy-decanoyl-ACP hydro-lyase | 9-methyl-3-hydroxy-decanoyl-ACP => 9-methyl-trans-dec-2-enoyl-ACP + Water | cytosol | 4.2.1.59 | - | -
9-methyl-trans-dec-2-enoyl-ACPNAD+ oxidoreductase (A-specific) | 9-methyl-trans-dec-2-enoyl-ACP + proton + Nicotinamide adenine dinucleotide - reduced => 9-methyl-decanoyl-ACP + Nicotinamide adenine dinucleotide | cytosol | 1.3.1.9 | - | -
9-methyl-decanoyl-ACPmalonyl-[acyl-carrier-protein] C-acyltransferase (decarboxylating) | 9-methyl-decanoyl-ACP + proton + Malonyl-[acyl-carrier protein] => 11-methyl-3-oxo-dodecanoyl-ACP + acyl carrier protein + Carbon dioxide | cytosol | 2.3.1.41 | SAG0056_RS0107530 and (SAG0056_RS0107505 or SAG0056_RS0101605) | -
11-methyl-3-oxo-dodecanoyl-ACPNADP+ oxidoreductase | 11-methyl-3-oxo-dodecanoyl-ACP + proton + Nicotinamide adenine dinucleotide phosphate - reduced <=> 11-methyl-3-hydroxy-dodecanoyl-ACP + Nicotinamide adenine dinucleotide phosphate | cytosol | 1.1.1.100 | SAG0056_RS0107510 or SAG0056_RS0101570 | -
11-methyl-3-hydroxy-dodecanoyl-ACP hydro-lyase | 11-methyl-3-hydroxy-dodecanoyl-ACP => 11-methyl-trans-dodec-2-enoyl-ACP + Water | cytosol | 4.2.1.59 | - | -
11-methyl-trans-dodec-2-enoyl-ACPNAD+ oxidoreductase (A-specific) | 11-methyl-trans-dodec-2-enoyl-ACP + proton + Nicotinamide adenine dinucleotide - reduced => 11-methyl-dodecanoyl-ACP + Nicotinamide adenine dinucleotide | cytosol | 1.3.1.9 | - | -
11-methyl-dodecanoyl-ACPmalonyl-[acyl-carrier-protein] C-acyltransferase (decarboxylating) | 11-methyl-dodecanoyl-ACP + proton + Malonyl-[acyl-carrier protein] => 13-methyl-3-oxo-tetra-decanoyl-ACP + acyl carrier protein + Carbon dioxide | cytosol | 2.3.1.41 | SAG0056_RS0107530 and (SAG0056_RS0107505 or SAG0056_RS0101605) | -
13-methyl-3-oxo-tetra-decanoyl-ACPNADP+ oxidoreductase | 13-methyl-3-oxo-tetra-decanoyl-ACP + proton + Nicotinamide adenine dinucleotide phosphate - reduced <=> 13-methyl-3-hydroxy-tetra-decanoyl-ACP + Nicotinamide adenine dinucleotide phosphate | cytosol | 1.1.1.100 | SAG0056_RS0101570 or SAG0056_RS0107510 | -
13-methyl-3-hydroxy-tetra-decanoyl-ACP hydro-lyase | 13-methyl-3-hydroxy-tetra-decanoyl-ACP => 13-methyl-trans-tetra-dec-2-enoyl-ACP + Water | cytosol | 4.2.1.59 | - | -
13-methyl-trans-tetra-dec-2-enoyl-ACPNAD+ oxidoreductase (A-specific) | 13-methyl-trans-tetra-dec-2-enoyl-ACP + proton + Nicotinamide adenine dinucleotide - reduced => 13-methyl-tetra-decanoyl-ACP + Nicotinamide adenine dinucleotide | cytosol | 1.3.1.9 | - | -
13-methyl-tetra-decanoyl-ACPmalonyl-[acyl-carrier-protein] C-acyltransferase (decarboxylating) | 13-methyl-tetra-decanoyl-ACP + proton + Malonyl-[acyl-carrier protein] => 15-methyl-3-oxo-hexa-decanoyl-ACP + acyl carrier protein + Carbon dioxide | cytosol | 2.3.1.41 | (SAG0056_RS0101605 or SAG0056_RS0107505) and SAG0056_RS0107530 | -
15-methyl-3-oxo-hexa-decanoyl-ACPNADP+ oxidoreductase | 15-methyl-3-oxo-hexa-decanoyl-ACP + proton + Nicotinamide adenine dinucleotide phosphate - reduced <=> 15-methyl-3-hydroxy-hexa-decanoyl-ACP + Nicotinamide adenine dinucleotide phosphate | cytosol | 1.1.1.100 | SAG0056_RS0101570 or SAG0056_RS0107510 | -
15-methyl-3-hydroxy-hexa-decanoyl-ACP hydro-lyase | 15-methyl-3-hydroxy-hexa-decanoyl-ACP => 15-methyl-trans-hexa-dec-2-enoyl-ACP + Water | cytosol | 4.2.1.59 | - | -
15mtpalm2eACP[c][e]:nad[c]P+ oxidoreductase (A-specific) | 15-methyl-trans-hexa-dec-2-enoyl-ACP + proton + Nicotinamide adenine dinucleotide phosphate - reduced => 15-methyl-hexa-decanoyl-ACP + Nicotinamide adenine dinucleotide phosphate | cytosol | 1.3.1.10 | - | -
4-methyl-3-oxo-hexanoyl-ACPmalonyl-[acyl-carrier-protein] C-acyltransferase (decarboxylating) | 2-methylbutanoyl-ACP,2-methylbutyryl-ACP + proton + Malonyl-[acyl-carrier protein] => 4-methyl-3-oxo-hexanoyl-ACP + acyl carrier protein + Carbon dioxide | cytosol | 2.3.1.41 | (SAG0056_RS0101605 or SAG0056_RS0107505) and SAG0056_RS0107530 | -
4-methyl-3-oxo-hexanoyl-ACPNADP+ oxidoreductase | 4-methyl-3-oxo-hexanoyl-ACP + proton + Nicotinamide adenine dinucleotide phosphate - reduced <=> 4-methyl-3-hydroxy-hexanoyl-ACP + Nicotinamide adenine dinucleotide phosphate | cytosol | 1.1.1.100 | SAG0056_RS0101570 or SAG0056_RS0107510 | -
4-methyl-3-hydroxy-hexanoyl-ACP hydro-lyase | 4-methyl-3-hydroxy-hexanoyl-ACP => 4-methyl-trans-hex-2-enoyl-ACP + Water | cytosol | 4.2.1.59 | - | -
4mthex2eACP[c][e]:nad[c]P+ oxidoreductase (A-specific) | 4-methyl-trans-hex-2-enoyl-ACP + proton + Nicotinamide adenine dinucleotide phosphate - reduced => 4-methyl-hexanoyl-ACP + Nicotinamide adenine dinucleotide phosphate | cytosol | 1.3.1.10 | - | -
4-methyl-hexanoyl-ACPmalonyl-[acyl-carrier-protein] C-acyltransferase (decarboxylating) | 4-methyl-hexanoyl-ACP + proton + Malonyl-[acyl-carrier protein] => 6-methyl-3-oxo-octanoyl-ACP + acyl carrier protein + Carbon dioxide | cytosol | 2.3.1.41 | SAG0056_RS0107530 and (SAG0056_RS0107505 or SAG0056_RS0101605) | -
6-methyl-3-oxo-octanoyl-ACPNADP+ oxidoreductase | 6-methyl-3-oxo-octanoyl-ACP + proton + Nicotinamide adenine dinucleotide phosphate - reduced <=> 6-methyl-3-hydroxy-octanoyl-ACP + Nicotinamide adenine dinucleotide phosphate | cytosol | 1.1.1.100 | SAG0056_RS0107510 or SAG0056_RS0101570 | -
6-methyl-3-hydroxy-octanoyl-ACP hydro-lyase | 6-methyl-3-hydroxy-octanoyl-ACP => 6-methyl-trans-oct-2-enoyl-ACP + Water | cytosol | 4.2.1.59 | - | -
6-methyl-trans-oct-2-enoyl-ACPNAD+ oxidoreductase (A-specific) | 6-methyl-trans-oct-2-enoyl-ACP + proton + Nicotinamide adenine dinucleotide - reduced => 6-methyl-octanoyl-ACP + Nicotinamide adenine dinucleotide | cytosol | 1.3.1.9 | - | -
6-methyl-octanoyl-ACPmalonyl-[acyl-carrier-protein] C-acyltransferase (decarboxylating) | 6-methyl-octanoyl-ACP + proton + Malonyl-[acyl-carrier protein] => 8-methyl-3-oxo-decanoyl-ACP + acyl carrier protein + Carbon dioxide | cytosol | 2.3.1.41 | (SAG0056_RS0107505 or SAG0056_RS0101605) and SAG0056_RS0107530 | -
8-methyl-3-oxo-decanoyl-ACPNADP+ oxidoreductase | 8-methyl-3-oxo-decanoyl-ACP + proton + Nicotinamide adenine dinucleotide phosphate - reduced <=> 8-methyl-3-hydroxy-decanoyl-ACP + Nicotinamide adenine dinucleotide phosphate | cytosol | 1.1.1.100 | SAG0056_RS0107510 or SAG0056_RS0101570 | -
8-methyl-3-hydroxy-decanoyl-ACP hydro-lyase | 8-methyl-3-hydroxy-decanoyl-ACP => 8-methyl-trans-dec-2-enoyl-ACP + Water | cytosol | 4.2.1.59 | - | -
8-methyl-trans-dec-2-enoyl-ACPNAD+ oxidoreductase (A-specific) | 8-methyl-trans-dec-2-enoyl-ACP + proton + Nicotinamide adenine dinucleotide - reduced => 8-methyl-decanoyl-ACP + Nicotinamide adenine dinucleotide | cytosol | 1.3.1.9 | - | -
8-methyl-decanoyl-ACPmalonyl-[acyl-carrier-protein] C-acyltransferase (decarboxylating) | 8-methyl-decanoyl-ACP + proton + Malonyl-[acyl-carrier protein] => 10-methyl-3-oxo-dodecanoyl-ACP + acyl carrier protein + Carbon dioxide | cytosol | 2.3.1.41 | SAG0056_RS0107530 and (SAG0056_RS0101605 or SAG0056_RS0107505) | -
10-methyl-3-oxo-dodecanoyl-ACPNADP+ oxidoreductase | 10-methyl-3-oxo-dodecanoyl-ACP + proton + Nicotinamide adenine dinucleotide phosphate - reduced <=> 10-methyl-3-hydroxy-dodecanoyl-ACP + Nicotinamide adenine dinucleotide phosphate | cytosol | 1.1.1.100 | SAG0056_RS0101570 or SAG0056_RS0107510 | -
10-methyl-3-hydroxy-dodecanoyl-ACP hydro-lyase | 10-methyl-3-hydroxy-dodecanoyl-ACP => 10-methyl-trans-dodec-2-enoyl-ACP + Water | cytosol | 4.2.1.59 | - | -
10mtddec2eACP[c][e]:nad[c]P+ oxidoreductase (A-specific) | 10-methyl-trans-dodec-2-enoyl-ACP + proton + Nicotinamide adenine dinucleotide phosphate - reduced => 10-methyl-dodecanoyl-ACP + Nicotinamide adenine dinucleotide phosphate | cytosol | 1.3.1.10 | - | -
10-methyl-dodecanoyl-ACPmalonyl-[acyl-carrier-protein] C-acyltransferase (decarboxylating) | 10-methyl-dodecanoyl-ACP + proton + Malonyl-[acyl-carrier protein] => 12-methyl-3-oxo-tetra-decanoyl-ACP + acyl carrier protein + Carbon dioxide | cytosol | 2.3.1.41 | SAG0056_RS0107530 and (SAG0056_RS0107505 or SAG0056_RS0101605) | -
12-methyl-3-oxo-tetra-decanoyl-ACPNADP+ oxidoreductase | 12-methyl-3-oxo-tetra-decanoyl-ACP + proton + Nicotinamide adenine dinucleotide phosphate - reduced <=> 12-methyl-3-hydroxy-tetra-decanoyl-ACP + Nicotinamide adenine dinucleotide phosphate | cytosol | 1.1.1.100 | SAG0056_RS0101570 or SAG0056_RS0107510 | -
12-methyl-3-hydroxy-tetra-decanoyl-ACP hydro-lyase | 12-methyl-3-hydroxy-tetra-decanoyl-ACP => 12-methyl-trans-tetra-dec-2-enoyl-ACP + Water | cytosol | 4.2.1.59 | - | -
12-methyl-trans-tetra-dec-2-enoyl-ACPNAD+ oxidoreductase (A-specific) | 12-methyl-trans-tetra-dec-2-enoyl-ACP + proton + Nicotinamide adenine dinucleotide - reduced => 12-methyl-tetra-decanoyl-ACP + Nicotinamide adenine dinucleotide | cytosol | 1.3.1.9 | - | -
12-methyl-tetra-decanoyl-ACPmalonyl-[acyl-carrier-protein] C-acyltransferase (decarboxylating) | 12-methyl-tetra-decanoyl-ACP + proton + Malonyl-[acyl-carrier protein] => 14-methyl-3-oxo-hexa-decanoyl-ACP + acyl carrier protein + Carbon dioxide | cytosol | 2.3.1.41 | (SAG0056_RS0107505 or SAG0056_RS0101605) and SAG0056_RS0107530 | -
14-methyl-3-oxo-hexa-decanoyl-ACPNADP+ oxidoreductase | 14-methyl-3-oxo-hexa-decanoyl-ACP + proton + Nicotinamide adenine dinucleotide phosphate - reduced <=> 14-methyl-3-hydroxy-hexa-decanoyl-ACP + Nicotinamide adenine dinucleotide phosphate | cytosol | 1.1.1.100 | SAG0056_RS0107510 or SAG0056_RS0101570 | -
14-methyl-3-hydroxy-hexa-decanoyl-ACP hydro-lyase | 14-methyl-3-hydroxy-hexa-decanoyl-ACP => 14-methyl-trans-hexa-dec-2-enoyl-ACP + Water | cytosol | 4.2.1.59 | - | -
14mtpalm2eACP[c][e]:nad[c]P+ oxidoreductase (A-specific) | 14-methyl-trans-hexa-dec-2-enoyl-ACP + proton + Nicotinamide adenine dinucleotide phosphate - reduced => 14-methyl-hexa-decanoyl-ACP + Nicotinamide adenine dinucleotide phosphate | cytosol | 1.3.1.10 | - | -
4-methyl-pentanoyl-ACPmalonyl-[acyl-carrier-protein] C-acyltransferase (decarboxylating) | 4-methyl-pentanoyl-ACP + proton + Malonyl-[acyl-carrier protein] => 6-methyl-3-oxo-heptanoyl-ACP + acyl carrier protein + Carbon dioxide | cytosol | 2.3.1.41 | (SAG0056_RS0107505 or SAG0056_RS0101605) and SAG0056_RS0107530 | -
6-methyl-3-oxo-heptanoyl-ACPNADP+ oxidoreductase | 6-methyl-3-oxo-heptanoyl-ACP + proton + Nicotinamide adenine dinucleotide phosphate - reduced <=> 6-methyl-3-hydroxy-heptanoyl-ACP + Nicotinamide adenine dinucleotide phosphate | cytosol | 1.1.1.100 | SAG0056_RS0101570 or SAG0056_RS0107510 | -
6-methyl-heptanoyl-ACPmalonyl-[acyl-carrier-protein] C-acyltransferase (decarboxylating) | 6-methyl-heptanoyl-ACP + proton + Malonyl-[acyl-carrier protein] => 8-methyl-3-oxo-nonanoyl-ACP + acyl carrier protein + Carbon dioxide | cytosol | 2.3.1.41 | SAG0056_RS0107530 and (SAG0056_RS0101605 or SAG0056_RS0107505) | -
8-methyl-3-oxo-nonanoyl-ACPNADP+ oxidoreductase | 8-methyl-3-oxo-nonanoyl-ACP + proton + Nicotinamide adenine dinucleotide phosphate - reduced <=> 8-methyl-3-hydroxy-nonanoyl-ACP + Nicotinamide adenine dinucleotide phosphate | cytosol | 1.1.1.100 | SAG0056_RS0107510 or SAG0056_RS0101570 | -
8-methyl-nonanoyl-ACPmalonyl-[acyl-carrier-protein] C-acyltransferase (decarboxylating) | 8-methyl-nonanoyl-ACP + proton + Malonyl-[acyl-carrier protein] => 10-methyl-3-oxo-undecanoyl-ACP + acyl carrier protein + Carbon dioxide | cytosol | 2.3.1.41 | SAG0056_RS0107530 and (SAG0056_RS0107505 or SAG0056_RS0101605) | -
10-methyl-3-oxo-undecanoyl-ACPNADP+ oxidoreductase | 10-methyl-3-oxo-undecanoyl-ACP + proton + Nicotinamide adenine dinucleotide phosphate - reduced <=> 10-methyl-3-hydroxy-undecanoyl-ACP + Nicotinamide adenine dinucleotide phosphate | cytosol | 1.1.1.100 | SAG0056_RS0107510 or SAG0056_RS0101570 | -
3-hydroxyacyl-CoA dehydratase (3-hydroxyisobutyryl-CoA) | 2-Methylprop-2-enoyl-CoA + Water => (S)-3-Hydroxyisobutyryl-CoA | cytosol | 4.2.1.17 | WP_000667365.1 | -
2-Methylprop-2-enoyl-CoA (2-Methylbut-2-enoyl-CoA) | 2-methylcrotonoyl-CoA(4-) + Water <=> (2S,3S)-3-hydroxy-2-methylbutanoyl-CoA(4-) | cytosol | 4.2.1.17 | WP_000667365.1 | -
3-hydroxyacyl-CoA dehydrogenase (2-Methylacetoacetyl-CoA) | (2S,3S)-3-hydroxy-2-methylbutanoyl-CoA(4-) + Nicotinamide adenine dinucleotide <=> 2-methylacetoacetyl-CoA(4-) + proton + Nicotinamide adenine dinucleotide - reduced | cytosol | 1.1.1.35 | (unknown gene and SAG0056_RS0104640) or SAG0056_RS0104640 | -
Fatty-Acid- Coenzyme A Ligase (Tetradecanoate) | ATP + Coenzyme A + tetradecanoate (n-C14:0) => AMP + Diphosphate + Tetradecanoyl-CoA (n-C14:0CoA) | cytosol | 6.2.1.3 | WP_000894043.1 or SAG0056_RS0101105 | -
C160 Fatty Acid Activation | ATP + Coenzyme A + Hexadecanoate (n-C16:0) => AMP + Palmitoyl-CoA (n-C16:0CoA) + Diphosphate | cytosol | 6.2.1.3 | WP_000894043.1 or SAG0056_RS0101105 | -
Fatty-Acid- Coenzyme A Ligase (Hexadecenoate) | ATP + Coenzyme A + Hexadecenoate (n-C16:1) <=> AMP + Hexadecenoyl-CoA (n-C16:1CoA) + Diphosphate | cytosol | - | WP_000894043.1 or SAG0056_RS0101105 | -
C180 Fatty Acid Activation | ATP + Coenzyme A + octadecanoate (n-C18:0) => AMP + Diphosphate + Stearoyl-CoA (n-C18:0CoA) | cytosol | 6.2.1.3 | WP_000894043.1 or SAG0056_RS0101105 | -
C181 Fatty Acid Activation | ATP + Coenzyme A + octadecenoate (n-C18:1) => AMP + Octadecenoyl-CoA (n-C18:1CoA) + Diphosphate | cytosol | 6.2.1.3 | SAG0056_RS0101105 or WP_000894043.1 | -
fatty-acid--CoA ligase (ANTEISO15) | ATP + Coenzyme A + Fatty acid (Anteiso-C15:0) <=> fa4coa,Anteiso-C15:0 CoA Anteisopentadecanoyl-CoA + AMP + Diphosphate | cytosol | 6.2.1.3 | SAG0056_RS0101105 or WP_000894043.1 | -
fatty-acid--CoA ligase (ANTEISO17) | ATP + Coenzyme A + Fatty acid (Anteiso-C17:0) <=> fa12coa,Anteiso-C17:0 CoA Anteisoheptadecanoyl-CoA + AMP + Diphosphate | cytosol | 6.2.1.3 | WP_000894043.1 or SAG0056_RS0101105 | -
fatty-acid--CoA ligase (ISO14) | ATP + Coenzyme A + Fatty acid (Iso-C14:0) <=> AMP + fa1coa,Iso-C14:0 CoA Isotetradecanoyl-CoA + Diphosphate | cytosol | 6.2.1.3 | SAG0056_RS0101105 or WP_000894043.1 | -
fatty-acid--CoA ligase (ISO15) | ATP + Coenzyme A + Fatty acid (Iso-C15:0) <=> AMP + fa3coa,Iso-C15:0 CoA Isopentadecanoyl-CoA + Diphosphate | cytosol | 6.2.1.3 | WP_000894043.1 or SAG0056_RS0101105 | -
fatty-acid--CoA ligase (ISO16) | ATP + Coenzyme A + Fatty acid (iso-C16:0) <=> AMP + fa6coa,Iso-C16:0 CoA Isohexadecanoyl-CoA + Diphosphate | cytosol | 6.2.1.3 | SAG0056_RS0101105 or WP_000894043.1 | -
fatty-acid--CoA ligase (ISO17) | ATP + Coenzyme A + Fatty acid (Iso-C17:0) <=> AMP + fa11coa, Iso-C17:0 CoA Isoheptadecanoyl-CoA + Diphosphate | cytosol | 6.2.1.3 | WP_000894043.1 or SAG0056_RS0101105 | -
3-hydroxyacyl-CoA dehydrogenase (acetoacetyl-CoA) | Acetoacetyl-CoA + proton + Nicotinamide adenine dinucleotide - reduced <=> (S)-3-hydroxybutanoyl-CoA(4-) + Nicotinamide adenine dinucleotide | cytosol | 1.1.1.35 | (SAG0056_RS0104640 and unknown gene) or SAG0056_RS0104640 | -
3-hydroxyacyl-CoA dehydratase (3-hydroxybutanoyl-CoA) | (S)-3-hydroxybutanoyl-CoA(4-) <=> crotonoyl-CoA(4-) + Water | cytosol | 4.2.1.17 | WP_000667365.1 | -
3-hydroxyacyl-CoA dehydrogenase (3-oxohexanoyl-CoA) | 3-Oxohexanoyl-CoA + proton + Nicotinamide adenine dinucleotide - reduced <=> (S)-3-Hydroxyhexanoyl-CoA + Nicotinamide adenine dinucleotide | cytosol | 1.1.1.35 | (unknown gene and SAG0056_RS0104640) or SAG0056_RS0104640 | -
3-hydroxyacyl-CoA dehydrogenase (3-oxooctanoyl-CoA) | 3-Oxooctanoyl-CoA + proton + Nicotinamide adenine dinucleotide - reduced <=> (S)-3-Hydroxyoctanoyl-CoA + Nicotinamide adenine dinucleotide | cytosol | 1.1.1.35 | (SAG0056_RS0104640 and unknown gene) or SAG0056_RS0104640 | -
3-hydroxyacyl-CoA dehydratase (3-hydroxyoctanoyl-CoA) | (S)-3-Hydroxyoctanoyl-CoA <=> Water + trans-Oct-2-enoyl-CoA | cytosol | 4.2.1.17 | WP_000667365.1 | -
3-hydroxyacyl-CoA dehydrogenase (3-oxodecanoyl-CoA) | 3-Oxodecanoyl-CoA + proton + Nicotinamide adenine dinucleotide - reduced <=> (S)-3-Hydroxydecanoyl-CoA + Nicotinamide adenine dinucleotide | cytosol | 1.1.1.35 | (SAG0056_RS0104640 and unknown gene) or SAG0056_RS0104640 | -
3-hydroxyacyl-CoA dehydratase (3-hydroxydecanoyl-CoA) | (S)-3-Hydroxydecanoyl-CoA <=> trans-Dec-2-enoyl-CoA + Water | cytosol | 4.2.1.17 | WP_000667365.1 | -
3-hydroxyacyl-CoA dehydrogenase (3-oxododecanoyl-CoA) | 3-Oxododecanoyl-CoA + proton + Nicotinamide adenine dinucleotide - reduced <=> (S)-3-Hydroxydodecanoyl-CoA + Nicotinamide adenine dinucleotide | cytosol | 1.1.1.35 | (SAG0056_RS0104640 and unknown gene) or SAG0056_RS0104640 | -
3-hydroxyacyl-CoA dehydratase (3-hydroxydodecanoyl-CoA) | (S)-3-Hydroxydodecanoyl-CoA <=> trans-Dodec-2-enoyl-CoA + Water | cytosol | 4.2.1.17 | WP_000667365.1 | -
3-hydroxyacyl-CoA dehydrogenase (3-oxotetradecanoyl-CoA) | 3-Oxotetradecanoyl-CoA + proton + Nicotinamide adenine dinucleotide - reduced <=> (S)-3-Hydroxytetradecanoyl-CoA + Nicotinamide adenine dinucleotide | cytosol | 1.1.1.35 | (unknown gene and SAG0056_RS0104640) or SAG0056_RS0104640 | -
3-hydroxyacyl-CoA dehydratase (3-hydroxytetradecanoyl-CoA) | (S)-3-Hydroxytetradecanoyl-CoA <=> Water + trans-Tetradec-2-enoyl-CoA | cytosol | 4.2.1.17 | WP_000667365.1 | -
3-hydroxyacyl-CoA dehydrogenase (3-oxohexadecanoyl-CoA) | 3-oxopalmitoyl-CoA(4-) + proton + Nicotinamide adenine dinucleotide - reduced <=> (S)-3-Hydroxyhexadecanoyl-CoA + Nicotinamide adenine dinucleotide | cytosol | 1.1.1.35 | (unknown gene and SAG0056_RS0104640) or SAG0056_RS0104640 | -
3-hydroxyacyl-CoA dehydratase (3-hydroxyhexadecanoyl-CoA) | (S)-3-Hydroxyhexadecanoyl-CoA <=> Water + trans-Hexadec-2-enoyl-CoA | cytosol | 4.2.1.17 | WP_000667365.1 | -
3-hydroxyadipyl-CoA dehydrogenase (NADH) | (3S)-3-Hydroxyadipyl-CoA + Nicotinamide adenine dinucleotide => proton + Nicotinamide adenine dinucleotide - reduced + 3-Oxoadipyl-CoA | cytosol | 1.1.1.35 | (unknown gene and SAG0056_RS0104640) or SAG0056_RS0104640 | -
beta-ketoacyl-ACP synthase | Acetyl-ACP + proton + Malonyl-[acyl-carrier protein] => acyl carrier protein + Acetoacetyl-ACP + Carbon dioxide | cytosol | 2.3.1.41 | (SAG0056_RS0107505 or SAG0056_RS0101605) and SAG0056_RS0107530 | -
3-oxoacyl-[acyl-carrier-protein] reductase (n-C4:0) | Acetoacetyl-ACP + proton + Nicotinamide adenine dinucleotide phosphate - reduced <=> (3R)-3-Hydroxyacyl-[acyl-carrier protein] + Nicotinamide adenine dinucleotide phosphate | cytosol | 1.1.1.100 | SAG0056_RS0107510 or SAG0056_RS0101570 | -
3-hydroxyacyl-[acyl-carrier-protein] dehydratase (n-C4:0) | (3R)-3-Hydroxyacyl-[acyl-carrier protein] => But-2-enoyl-[acyl-carrier protein] + Water | cytosol | 4.2.1.59 | - | -
enoyl-[acyl-carrier-protein] reductase (NADH) (n-C4:0) | But-2-enoyl-[acyl-carrier protein] + proton + Nicotinamide adenine dinucleotide - reduced => Butyryl-ACP (n-C4:0ACP) + Nicotinamide adenine dinucleotide | cytosol | 1.3.1.9 | - | -
3-oxoacyl-[acyl-carrier-protein] synthase (n-C6:0) | Butyryl-ACP (n-C4:0ACP) + proton + Malonyl-[acyl-carrier protein] => 3-Oxohexanoyl-[acyl-carrier protein] + acyl carrier protein + Carbon dioxide | cytosol | 2.3.1.41 | SAG0056_RS0107530 and (SAG0056_RS0101605 or SAG0056_RS0107505) | -
3-oxoacyl-[acyl-carrier-protein] reductase (n-C6:0) | 3-Oxohexanoyl-[acyl-carrier protein] + proton + Nicotinamide adenine dinucleotide phosphate - reduced <=> (R)-3-Hydroxyhexanoyl-[acyl-carrier protein] + Nicotinamide adenine dinucleotide phosphate | cytosol | 1.1.1.100 | SAG0056_RS0107510 or SAG0056_RS0101570 | -
3-hydroxyacyl-[acyl-carrier-protein] dehydratase (n-C6:0) | (R)-3-Hydroxyhexanoyl-[acyl-carrier protein] => Water + trans-Hex-2-enoyl-[acyl-carrier protein] | cytosol | 4.2.1.59 | - | -
enoyl-[acyl-carrier-protein] reductase (NADH) (n-C6:0) | proton + Nicotinamide adenine dinucleotide - reduced + trans-Hex-2-enoyl-[acyl-carrier protein] => Hexanoyl-ACP (n-C6:0ACP) + Nicotinamide adenine dinucleotide | cytosol | 1.3.1.9 | - | -
3-oxoacyl-[acyl-carrier-protein] synthase (n-C8:0) | proton + Hexanoyl-ACP (n-C6:0ACP) + Malonyl-[acyl-carrier protein] => 3-Oxooctanoyl-[acyl-carrier protein] + acyl carrier protein + Carbon dioxide | cytosol | 2.3.1.41 | SAG0056_RS0107530 and (SAG0056_RS0107505 or SAG0056_RS0101605) | -
3-oxoacyl-[acyl-carrier-protein] reductase (n-C8:0) | 3-Oxooctanoyl-[acyl-carrier protein] + proton + Nicotinamide adenine dinucleotide phosphate - reduced <=> (R)-3-Hydroxyoctanoyl-[acyl-carrier protein] + Nicotinamide adenine dinucleotide phosphate | cytosol | 1.1.1.100 | SAG0056_RS0107510 or SAG0056_RS0101570 | -
3-hydroxyacyl-[acyl-carrier-protein] dehydratase (n-C8:0) | (R)-3-Hydroxyoctanoyl-[acyl-carrier protein] => Water + trans-Oct-2-enoyl-[acyl-carrier protein] | cytosol | 4.2.1.59 | - | -
enoyl-[acyl-carrier-protein] reductase (NADH) (n-C8:0) | proton + Nicotinamide adenine dinucleotide - reduced + trans-Oct-2-enoyl-[acyl-carrier protein] => Nicotinamide adenine dinucleotide + Octanoyl-ACP (n-C8:0ACP) | cytosol | 1.3.1.9 | - | -
3-oxoacyl-[acyl-carrier-protein] synthase (n-C10:0) | proton + Malonyl-[acyl-carrier protein] + Octanoyl-ACP (n-C8:0ACP) => 3-Oxodecanoyl-[acyl-carrier protein] + acyl carrier protein + Carbon dioxide | cytosol | 2.3.1.41 | (SAG0056_RS0101605 or SAG0056_RS0107505) and SAG0056_RS0107530 | -
3-oxoacyl-[acyl-carrier-protein] reductase (n-C10:0) | 3-Oxodecanoyl-[acyl-carrier protein] + proton + Nicotinamide adenine dinucleotide phosphate - reduced <=> (R)-3-Hydroxydecanoyl-[acyl-carrier protein] + Nicotinamide adenine dinucleotide phosphate | cytosol | 1.1.1.100 | SAG0056_RS0107510 or SAG0056_RS0101570 | -
3-hydroxyacyl-[acyl-carrier-protein] dehydratase (n-C10:0) | (R)-3-Hydroxydecanoyl-[acyl-carrier protein] => Water + trans-Dec-2-enoyl-[acyl-carrier protein] | cytosol | 4.2.1.59 | - | -
enoyl-[acyl-carrier-protein] reductase (NADH) (n-C10:0) | proton + Nicotinamide adenine dinucleotide - reduced + trans-Dec-2-enoyl-[acyl-carrier protein] => Decanoyl-ACP (n-C10:0ACP) + Nicotinamide adenine dinucleotide | cytosol | 1.3.1.9 | - | -
3-oxoacyl-[acyl-carrier-protein] synthase (n-C12:0) | Decanoyl-ACP (n-C10:0ACP) + proton + Malonyl-[acyl-carrier protein] => 3-Oxododecanoyl-[acyl-carrier protein] + acyl carrier protein + Carbon dioxide | cytosol | 2.3.1.41 | SAG0056_RS0107530 and (SAG0056_RS0107505 or SAG0056_RS0101605) | -
3-oxoacyl-[acyl-carrier-protein] reductase (n-C12:0) | 3-Oxododecanoyl-[acyl-carrier protein] + proton + Nicotinamide adenine dinucleotide phosphate - reduced <=> (R)-3-Hydroxydodecanoyl-[acyl-carrier protein] + Nicotinamide adenine dinucleotide phosphate | cytosol | 1.1.1.100 | SAG0056_RS0107510 or SAG0056_RS0101570 | -
3-hydroxyacyl-[acyl-carrier-protein] dehydratase (n-C12:0) | (R)-3-Hydroxydodecanoyl-[acyl-carrier protein] => Water + trans-Dodec-2-enoyl-[acyl-carrier protein] | cytosol | 4.2.1.59 | - | -
enoyl-[acyl-carrier-protein] reductase (NADH) (n-C12:0) | proton + Nicotinamide adenine dinucleotide - reduced + trans-Dodec-2-enoyl-[acyl-carrier protein] => Dodecanoyl-ACP (n-C12:0ACP) + Nicotinamide adenine dinucleotide | cytosol | 1.3.1.9 | - | -
3-oxoacyl-[acyl-carrier-protein] synthase (n-C14:0) | Dodecanoyl-ACP (n-C12:0ACP) + proton + Malonyl-[acyl-carrier protein] => 3-Oxotetradecanoyl-[acyl-carrier protein] + acyl carrier protein + Carbon dioxide | cytosol | 2.3.1.41 | SAG0056_RS0107530 and (SAG0056_RS0107505 or SAG0056_RS0101605) | -
3-oxoacyl-[acyl-carrier-protein] reductase (n-C14:0) | 3-Oxotetradecanoyl-[acyl-carrier protein] + proton + Nicotinamide adenine dinucleotide phosphate - reduced <=> (R)-3-Hydroxytetradecanoyl-[acyl-carrier protein] + Nicotinamide adenine dinucleotide phosphate | cytosol | 1.1.1.100 | SAG0056_RS0107510 or SAG0056_RS0101570 | -
3-hydroxyacyl-[acyl-carrier-protein] dehydratase (n-C14:0) | (R)-3-Hydroxytetradecanoyl-[acyl-carrier protein] => Water + trans-Tetradec-2-enoyl-[acyl-carrier protein] | cytosol | 4.2.1.59 | - | -
enoyl-[acyl-carrier-protein] reductase (NADH) (n-C14:0) | proton + Nicotinamide adenine dinucleotide - reduced + trans-Tetradec-2-enoyl-[acyl-carrier protein] => Myristoyl-ACP (n-C14:0ACP) + Nicotinamide adenine dinucleotide | cytosol | 1.3.1.9 | - | -
3-oxoacyl-[acyl-carrier-protein] synthase (n-C16:0) | proton + Malonyl-[acyl-carrier protein] + Myristoyl-ACP (n-C14:0ACP) => 3-Oxohexadecanoyl-[acyl-carrier protein] + acyl carrier protein + Carbon dioxide | cytosol | 2.3.1.41 | SAG0056_RS0107530 and (SAG0056_RS0101605 or SAG0056_RS0107505) | -
3-oxoacyl-[acyl-carrier-protein] reductase (n-C16:0) | 3-Oxohexadecanoyl-[acyl-carrier protein] + proton + Nicotinamide adenine dinucleotide phosphate - reduced <=> R-3-hydroxypalmitoyl-[acyl-carrier protein] + Nicotinamide adenine dinucleotide phosphate | cytosol | 1.1.1.100 | SAG0056_RS0101570 or SAG0056_RS0107510 | -
3-hydroxyacyl-[acyl-carrier-protein] dehydratase (n-C16:0) | R-3-hydroxypalmitoyl-[acyl-carrier protein] => Water + trans-Hexadec-2-enoyl-[acyl-carrier protein] | cytosol | 4.2.1.59 | - | -
enoyl-[acyl-carrier-protein] reductase (NADH) (n-C16:0) | proton + Nicotinamide adenine dinucleotide - reduced + trans-Hexadec-2-enoyl-[acyl-carrier protein] => Nicotinamide adenine dinucleotide + Palmitoyl-ACP (n-C16:0ACP) | cytosol | 1.3.1.9 | - | -
3-oxoacyl-[acyl-carrier-protein] synthase (n-C18:0) | proton + Malonyl-[acyl-carrier protein] + Palmitoyl-ACP (n-C16:0ACP) => 3-Oxooctadecanoyl-[acyl-carrier protein] + acyl carrier protein + Carbon dioxide | cytosol | 2.3.1.41 | (SAG0056_RS0107505 or SAG0056_RS0101605) and SAG0056_RS0107530 | -
3-oxoacyl-[acyl-carrier-protein] reductase (n-C18:0) | 3-Oxooctadecanoyl-[acyl-carrier protein] + proton + Nicotinamide adenine dinucleotide phosphate - reduced <=> (R)-3-Hydroxyoctadecanoyl-[acyl-carrier protein] + Nicotinamide adenine dinucleotide phosphate | cytosol | 1.1.1.100 | SAG0056_RS0107510 or SAG0056_RS0101570 | -
3-hydroxyacyl-[acyl-carrier-protein] dehydratase (n-C18:0) | (R)-3-Hydroxyoctadecanoyl-[acyl-carrier protein] => Water + trans-octadec-2-enoyl-[acyl-carrier protein] | cytosol | 4.2.1.59 | - | -
enoyl-[acyl-carrier-protein] reductase (NADH) (n-C18:0) | proton + Nicotinamide adenine dinucleotide - reduced + trans-octadec-2-enoyl-[acyl-carrier protein] => Nicotinamide adenine dinucleotide + Octadecanoyl-ACP (n-C18:0ACP) | cytosol | 1.3.1.9 | - | -